THRBIOSYN-GS in an organism or community that the file does not name
Subsystem of Oscillatoria-nigro-viridis (paromita98/RECONSTRUCTION-OF-GENOME-SCALE-METABOLIC-MODEL), a genome-scale metabolic model of an organism or community that the file does not name. It holds 7 reactions and 5 genes.

reaction | equation | compartment | EC | gene rule | PMID
ATP:L-aspartate 4-phosphotransferase | ATP + L-Aspartate ⇌ ADP + 4-Phospho-L-aspartate | cytosol | 2.7.2.4 | NC_019729_1_3693819_3695090 | -
L-Aspartate-4-semialdehyde:NADP+ oxidoreductase (phosphorylating) | Phosphate + NADP + L-Aspartate4-semialdehyde ⇌ H+ + NADPH + 4-Phospho-L-aspartate | cytosol | 1.2.1.11 | NC_019729_1_6929589_6928600 | -
L-Homoserine:NAD+ oxidoreductase | H+ + NADH + L-Aspartate4-semialdehyde → NAD + L-Homoserine | cytosol | 1.1.1.3 | NC_019729_1_7002344_7001139 | -
ATP:L-homoserine O-phosphotransferase | ATP + L-Homoserine → H+ + ADP + O-Phospho-L-homoserine | cytosol | 2.7.1.39 | NC_019729_1_3333407_3332457 | -
O-phospho-L-homoserine phosphate-lyase (adding water;L-threonine-forming) | H2O + O-Phospho-L-homoserine ⇌ Phosphate + L-Threonine | cytosol | 4.2.3.1 | NC_019729_1_4589542_4588547 | -
L-Homoserine:NADP+ oxidoreductase | H+ + NADPH + L-Aspartate4-semialdehyde → NADP + L-Homoserine | cytosol | 1.1.1.3 | NC_019729_1_7002344_7001139 | -
O-Phospho-4-hydroxy-L-threonine phospho-lyase (adding water) | H2O + 4-(Phosphonooxy)-threonine ⇌ Phosphate + 4-Hydroxy-L-threonine | cytosol | 4.2.3.1 | NC_019729_1_4589542_4588547 | -